Pathway: Nitrogen cycle - Psychrobacter sp. P2G3
KEGG pathway pspg01310
Organism: Psychrobacter sp. P2G3 (Prokaryotes > Bacteria > other Gammaproteobacteria > Psychrobacter)
Projected from a reference pathway through KEGG orthologs, so not all of it need apply to this organism.
Class: Pathway map

This map is essentially the same as map00910 Nitrogen metabolism, but an emphasis here is how chemical compounds are transformed as a biogeochemical cycle and how different microorganisms are involved in specific transformation processes represented by KEGG module M numbers. They include: nitrogen fixation of converting atmospheric nitrogen to ammonia by diazotrophs, such as Rhizobium and Klebsiella, nitrification or oxidation of ammonia to nitrite and nitrate by denitrifying bacteria, such as Nitrosospira, denitrification or reduction of nitrate ultimately to molecular nitrogen by denitrifying bacteria, such as Pseudomonas, dissimilatory nitrate reduction from nitrate to ammonia by many bacteria including Enterobacteria, and annamox or anaerobic ammonium oxidation for conversion of nitrite and ammonium ion directly to molecular nitrogen by certain Planctomycetota. In the nitrogen cycle, eukaryotes are involved only in the energy-consuming assimilatory nitrate reduction. More details of organism groups responsible for each transformation step can be viewed from Taxonomy mapping.

Dissimilatory nitrate reduction, nitrate => ammonia (module M00530, partly present):
Step 1: Nitrate => Nitrite. Nitrite + Acceptor + H2O <=> Nitrate + Reduced acceptor (R00798, EC 1.7.99.-). Catalysed by nitrate reductase / nitrite oxidoreductase, alpha subunit: narZ (AK823_10485); nitrate reductase / nitrite oxidoreductase, beta subunit: narH (AK823_10480); nitrate reductase gamma subunit: AK823_10470. Alternatively: Nitrate + Hydroquinone <=> Nitrite + Quinone + H2O (R09497, EC 1.7.5.1). Catalysed by nitrate reductase / nitrite oxidoreductase, alpha subunit: narZ; nitrate reductase / nitrite oxidoreductase, beta subunit: narH; nitrate reductase gamma subunit: AK823_10470.
Step 2: Nitrite => Ammonia. Reaction R00787 or R05712. No gene is listed for this step.
